Carbon fixation pathways in prokaryotes - Pantoea sp. PSNIH2
KEGG pathway panp00720
Organism: Pantoea sp. PSNIH2 (Prokaryotes > Bacteria > Enterobacteria > Pantoea)
Projected from a reference pathway through KEGG orthologs, so not all of it need apply to this organism.
Class: Metabolism > Energy metabolism

## Phosphate acetyltransferase-acetate kinase pathway, acetyl-CoA => acetate (module M00579, complete in this genome)
1. Acetyl-CoA <=> Acetyl phosphate. Acetyl-CoA + Orthophosphate <=> CoA + Acetyl phosphate (R00230, EC 2.3.1.8). Catalysed by phosphate acetyltransferase: PSNIH2_04245.
2. Acetyl phosphate <=> Acetate. ATP + Acetate <=> ADP + Acetyl phosphate (R00315, EC 2.7.2.1). Catalysed by acetate kinase: PSNIH2_04250.

## Reductive citrate cycle (Arnon-Buchanan cycle) (module M00173, partly present)
1. Acetyl-CoA => Pyruvate. Reaction R01196 or R10866. No gene is listed for this step.
2. Pyruvate => Phosphoenolpyruvate. ATP + Pyruvate + H2O <=> AMP + Phosphoenolpyruvate + Orthophosphate (R00199, EC 2.7.9.2). Catalysed by pyruvate, water dikinase: PSNIH2_08820.
3. Phosphoenolpyruvate => Oxaloacetate. Orthophosphate + Oxaloacetate <=> H2O + Phosphoenolpyruvate + CO2 (R00345, EC 4.1.1.31). Catalysed by phosphoenolpyruvate carboxylase: PSNIH2_16810.
4. Oxaloacetate => (S)-Malate. (S)-Malate + NAD+ <=> Oxaloacetate + NADH + H+ (R00342, EC 1.1.1.37). Catalysed by malate dehydrogenase: PSNIH2_16080.
5. (S)-Malate <=> Fumarate. (S)-Malate <=> Fumarate + H2O (R01082, EC 4.2.1.2). Catalysed by fumarate hydratase, class II: fumC (PSNIH2_08475).
6. Fumarate <=> Succinate. Quinone + Succinate <=> Hydroquinone + Fumarate (R02164, EC 1.3.5.1). Catalysed by succinate dehydrogenase flavoprotein subunit: sdhA (PSNIH2_12015); succinate dehydrogenase iron-sulfur subunit: sdhB (PSNIH2_12010); succinate dehydrogenase cytochrome b subunit: PSNIH2_12025; succinate dehydrogenase membrane anchor subunit: sdhD (PSNIH2_12020); succinate dehydrogenase flavoprotein subunit: PSNIH2_00450; succinate dehydrogenase iron-sulfur subunit: PSNIH2_00445; succinate dehydrogenase subunit C: PSNIH2_00440; succinate dehydrogenase subunit D: PSNIH2_00435.
7. Succinate => Succinyl-CoA. ATP + Succinate + CoA <=> ADP + Orthophosphate + Succinyl-CoA (R00405, EC 6.2.1.5). Catalysed by succinyl-CoA synthetase alpha subunit: PSNIH2_11990; succinyl-CoA synthetase beta subunit: sucC (PSNIH2_11995).
8. Succinyl-CoA => 2-Oxoglutarate. Reaction R01197. No gene is listed for this step.
9. 2-Oxoglutarate => Isocitrate. Isocitrate + NADP+ <=> 2-Oxoglutarate + CO2 + NADPH + H+ (R00267, EC 1.1.1.42). Catalysed by isocitrate dehydrogenase: PSNIH2_10055.
10. Isocitrate => cis-Aconitate. Isocitrate <=> cis-Aconitate + H2O (R01900, EC 4.2.1.3). Catalysed by aconitate hydratase: PSNIH2_07585; aconitate hydratase 2 / 2-methylisocitrate dehydratase: PSNIH2_14285.
11. cis-Aconitate => Citrate. Citrate <=> cis-Aconitate + H2O (R01325, EC 4.2.1.3). Catalysed by aconitate hydratase: PSNIH2_07585; aconitate hydratase 2 / 2-methylisocitrate dehydratase: PSNIH2_14285.
12. Citrate => (3S)-Citryl-CoA. Reaction R01322. No gene is listed for this step.
13. (3S)-Citryl-CoA => Oxaloacetate + Acetyl-CoA. Reaction R00354. No gene is listed for this step.

## Further reactions
  Acetyl-CoA => Malonyl-CoA. ATP + Acetyl-CoA + HCO3- <=> ADP + Orthophosphate + Malonyl-CoA (R00742, EC 6.4.1.2). Catalysed by acetyl-CoA carboxylase, biotin carboxylase subunit: PSNIH2_16200; acetyl-CoA carboxylase carboxyl transferase subunit alpha: PSNIH2_13945; acetyl-CoA carboxylase carboxyl transferase subunit beta: PSNIH2_04125; acetyl-CoA carboxylase biotin carboxyl carrier protein: PSNIH2_16195.
  10-Formyltetrahydrofolate => 5,10-Methenyltetrahydrofolate. 5,10-Methenyltetrahydrofolate + H2O <=> 10-Formyltetrahydrofolate + H+ (R01655, EC 3.5.4.9). Catalysed by methylenetetrahydrofolate dehydrogenase (NADP+) / methenyltetrahydrofolate cyclohydrolase: PSNIH2_12395.
  5,10-Methenyltetrahydrofolate => 5,10-Methylenetetrahydrofolate. 5,10-Methylenetetrahydrofolate + NADP+ <=> 5,10-Methenyltetrahydrofolate + NADPH (R01220, EC 1.5.1.5). Catalysed by methylenetetrahydrofolate dehydrogenase (NADP+) / methenyltetrahydrofolate cyclohydrolase: PSNIH2_12395.
  5,10-Methylenetetrahydrofolate => 5-Methyltetrahydrofolate. 5-Methyltetrahydrofolate + NAD+ <=> 5,10-Methylenetetrahydrofolate + NADH + H+ (R07168, EC 1.5.1.54). Catalysed by methylenetetrahydrofolate reductase (NADH): metF (PSNIH2_16820).
  Acetate => Acetyl-CoA. ATP + Acetate + CoA <=> AMP + Diphosphate + Acetyl-CoA (R00235, EC 6.2.1.1). Catalysed by acetyl-CoA synthetase: PSNIH2_00165.

## Modules complete in this genome
  Phosphate acetyltransferase-acetate kinase pathway, acetyl-CoA => acetate (M00579)
